Reductive carboxylation in Homo sapiens
Subsystem of S1SBMLmodel (Benjamin-Reyes-S/MitoCore-curation-workflow), a genome-scale metabolic model of Homo sapiens. It holds 4 reactions and 2 genes.

- NADP [cytosol] + Isocitrate [cytosol] + 3.45066e-06 Pseudo-metabolite of protein ENSG00000138413 [sMOMENT] + 0.000161004 prot_pool pseudometabolite for unmeasured proteins [autoPACMEN] → NADPH [cytosol] + 2-Oxoglutarate [cytosol] + CO2 [cytosol]. ICDHy Isocitrate + NADP(+) -> 2-oxoglutarate + CO(2) + NADPH (EC 1.1.1.42), encoded by IDH1.
- NADPH [cytosol] + 2-Oxoglutarate [cytosol] + CO2 [cytosol] + 7.93651e-05 Pseudo-metabolite of protein ENSG00000138413 [sMOMENT] + 0.0037031 prot_pool pseudometabolite for unmeasured proteins [autoPACMEN] → NADP [cytosol] + Isocitrate [cytosol]. ICDHy Isocitrate + NADP(+) -> 2-oxoglutarate + CO(2) + NADPH (EC 1.1.1.42), encoded by IDH1.
- Isocitrate [cytosol] + 5.34188e-05 Pseudo-metabolite of protein ENSG00000122729 [sMOMENT] + 0.00525636 prot_pool pseudometabolite for unmeasured proteins [autoPACMEN] → Citrate [cytosol]. ACONT Citrate -> Isocitrate (EC 4.2.1.3), encoded by ACO1.
- Citrate [cytosol] + 1.06753e-06 Pseudo-metabolite of protein ENSG00000122729 [sMOMENT] + 0.000105044 prot_pool pseudometabolite for unmeasured proteins [autoPACMEN] → Isocitrate [cytosol]. ACONT Citrate -> Isocitrate (EC 4.2.1.3), encoded by ACO1.

Genes: IDH1, ACO1